One subsystem of Rhodobacter_sphaeroides_metabolic_model_iRsp1140 (Fxe/biomodels), a genome-scale metabolic model of Cereibacter sphaeroides: 7 reactions and 4 genes.

reaction | equation | compartment | EC | gene rule | PMID
Alkaline phosphatase | L-Arginine phosphate + H2O → Orthophosphate + L-Arginine | cytosol | - | ? | -
D-O-Phosphoserine phosphohydrolase | D-O-Phosphoserine + H2O → D-Serine + Orthophosphate | cytosol | - | RSP_1350 | -
Alkaline phosphatase | Phosphotyrosine + H2O → Orthophosphate + L-Tyrosine + H | cytosol | - | ? | -
N-Phosphocreatine hydrolase | Phosphocreatine + H2O → Creatine + Orthophosphate | cytosol | - | none (spontaneous) | -
2-Deoxy-D-glucose 6-phosphate phosphohydrolase | 2-Deoxy-D-glucose 6-phosphate + H2O → 2-Deoxy-D-glucose + Orthophosphate | cytosol | - | ? | -
Phosphonoacetate phosphonohydrolase | Phosphonoacetate + H2O → Acetate + Orthophosphate + H | cytosol | - | ? | -
Polyphosphate phosphohydrolase | Polyphosphate + H2O ⇌ Orthophosphate | cytosol | - | RSP_2771 or RSP_0782 | -

Subsystem: Phosphonate and phosphinate metabolism